A KEGG organism pathway
Organism: Conexibacter woesei (Prokaryotes > Bacteria > Actinomycetota > Conexibacter)
Derived from the reference map by orthology, which does not show that the pathway is active here.

[Reaction sequence 1]
(1) Pyruvate => (S)-2-Acetolactate. (S)-2-Acetolactate + CO2 <=> 2 Pyruvate (R00226, EC 2.2.1.6). Catalysed by acetolactate synthase I/II/III large subunit: Cwoe_2248, Cwoe_2671, Cwoe_3352, Cwoe_3580, Cwoe_4046, Cwoe_5857; acetolactate synthase I/III small subunit: Cwoe_3579.
(2) (S)-2-Acetolactate <=> 3-Hydroxy-3-methyl-2-oxobutanoic acid (R05071, EC 1.1.1.86). Catalysed by ketol-acid reductoisomerase: Cwoe_3563.
(3) 3-Hydroxy-3-methyl-2-oxobutanoic acid => (R)-2,3-Dihydroxy-3-methylbutanoate. (R)-2,3-Dihydroxy-3-methylbutanoate + NADP+ <=> 3-Hydroxy-3-methyl-2-oxobutanoic acid + NADPH + H+ (R04440, EC 1.1.1.86). Catalysed by ketol-acid reductoisomerase: Cwoe_3563.
* Alternative to steps 2-3: (S)-2-Acetolactate => (R)-2,3-Dihydroxy-3-methylbutanoate. (R)-2,3-Dihydroxy-3-methylbutanoate + NADP+ <=> (S)-2-Acetolactate + NADPH + H+ (R04439, EC 1.1.1.86). Catalysed by ketol-acid reductoisomerase: Cwoe_3563.
(4) (R)-2,3-Dihydroxy-3-methylbutanoate => 3-Methyl-2-oxobutanoic acid. (R)-2,3-Dihydroxy-3-methylbutanoate <=> 3-Methyl-2-oxobutanoic acid + H2O (R04441, EC 4.2.1.9). Catalysed by dihydroxy-acid dehydratase: Cwoe_0419, Cwoe_3669.
(5) 3-Methyl-2-oxobutanoic acid <=> L-Valine. L-Valine + 2-Oxoglutarate <=> 3-Methyl-2-oxobutanoic acid + L-Glutamate (R01214, EC 2.6.1.42). Catalysed by branched-chain amino acid aminotransferase: Cwoe_0188, Cwoe_1218, Cwoe_3547, Cwoe_5918.
(6) New starting compound: 2-Oxobutanoate => (S)-2-Aceto-2-hydroxybutanoate. Pyruvate + 2-Oxobutanoate <=> (S)-2-Aceto-2-hydroxybutanoate + CO2 (R08648, EC 2.2.1.6). Catalysed by acetolactate synthase I/II/III large subunit: Cwoe_2248, Cwoe_2671, Cwoe_3352, Cwoe_3580, Cwoe_4046, Cwoe_5857; acetolactate synthase I/III small subunit: Cwoe_3579.
(7) (S)-2-Aceto-2-hydroxybutanoate <=> (R)-3-Hydroxy-3-methyl-2-oxopentanoate (R05069, EC 1.1.1.86). Catalysed by ketol-acid reductoisomerase: Cwoe_3563.
(8) (R)-3-Hydroxy-3-methyl-2-oxopentanoate => (R)-2,3-Dihydroxy-3-methylpentanoate. (R)-2,3-Dihydroxy-3-methylpentanoate + NADP+ <=> (R)-3-Hydroxy-3-methyl-2-oxopentanoate + NADPH + H+ (R05068, EC 1.1.1.86). Catalysed by ketol-acid reductoisomerase: Cwoe_3563.
(9) (R)-2,3-Dihydroxy-3-methylpentanoate => (S)-3-Methyl-2-oxopentanoic acid. (R)-2,3-Dihydroxy-3-methylpentanoate <=> (S)-3-Methyl-2-oxopentanoic acid + H2O (R05070, EC 4.2.1.9). Catalysed by dihydroxy-acid dehydratase: Cwoe_0419, Cwoe_3669.
(10) (S)-3-Methyl-2-oxopentanoic acid <=> L-Isoleucine. L-Isoleucine + 2-Oxoglutarate <=> (S)-3-Methyl-2-oxopentanoic acid + L-Glutamate (R02199, EC 2.6.1.42). Catalysed by branched-chain amino acid aminotransferase: Cwoe_0188, Cwoe_1218, Cwoe_3547, Cwoe_5918.

[Reaction sequence 2]
(1) Oxaloacetate + Acetyl-CoA => Citrate. Citrate + CoA <=> Acetyl-CoA + H2O + Oxaloacetate (R00351, EC 2.3.3.1). Catalysed by citrate synthase: Cwoe_1088, Cwoe_5814.
(2) Citrate => Isocitrate. Citrate <=> cis-Aconitate + H2O (R01325, EC 4.2.1.3). Catalysed by aconitate hydratase: Cwoe_0997. Then: Isocitrate <=> cis-Aconitate + H2O (R01900, EC 4.2.1.3). Catalysed by aconitate hydratase: Cwoe_0997. Alternatively: Citrate <=> Isocitrate (R01324, EC 4.2.1.3). Catalysed by aconitate hydratase: Cwoe_0997.
(3) Isocitrate => 2-Oxoglutarate. Isocitrate + NADP+ <=> Oxalosuccinate + NADPH + H+ (R01899, EC 1.1.1.42). Catalysed by isocitrate dehydrogenase: Cwoe_0911. Then: Oxalosuccinate <=> 2-Oxoglutarate + CO2 (R00268, EC 1.1.1.42). Catalysed by isocitrate dehydrogenase: Cwoe_0911. Alternatively: Isocitrate + NADP+ <=> 2-Oxoglutarate + CO2 + NADPH + H+ (R00267, EC 1.1.1.42). Catalysed by isocitrate dehydrogenase: Cwoe_0911.

[Reaction sequence 3]
(1) L-Glutamate => N-Acetyl-L-glutamate. Acetyl-CoA + L-Glutamate <=> CoA + N-Acetyl-L-glutamate (R00259, EC 2.3.1.1). Catalysed by glutamate N-acetyltransferase / amino-acid N-acetyltransferase: Cwoe_3614.
(2) N-Acetyl-L-glutamate => N-Acetyl-L-glutamate 5-phosphate. ATP + N-Acetyl-L-glutamate <=> ADP + N-Acetyl-L-glutamate 5-phosphate (R02649, EC 2.7.2.8). Catalysed by acetylglutamate kinase: Cwoe_3613.
(3) N-Acetyl-L-glutamate 5-phosphate => N-Acetyl-L-glutamate 5-semialdehyde. N-Acetyl-L-glutamate 5-semialdehyde + Orthophosphate + NADP+ <=> N-Acetyl-L-glutamate 5-phosphate + NADPH + H+ (R03443, EC 1.2.1.38). Catalysed by N-acetyl-gamma-glutamyl-phosphate reductase: Cwoe_3615.
(4) N-Acetyl-L-glutamate 5-semialdehyde => N-Acetylornithine. N-Acetylornithine + 2-Oxoglutarate <=> N-Acetyl-L-glutamate 5-semialdehyde + L-Glutamate (R02283, EC 2.6.1.11). Catalysed by acetylornithine/N-succinyldiaminopimelate aminotransferase: Cwoe_3612.
(5) N-Acetylornithine => L-Ornithine. N-Acetylornithine + H2O <=> Acetate + L-Ornithine (R00669, EC 3.5.1.16). Catalysed by acetylornithine deacetylase: Cwoe_0810, Cwoe_2321, Cwoe_2784, Cwoe_2806, Cwoe_4015. Alternatively: N-Acetylornithine + L-Glutamate <=> L-Ornithine + N-Acetyl-L-glutamate (R02282, EC 2.3.1.35). Catalysed by glutamate N-acetyltransferase / amino-acid N-acetyltransferase: Cwoe_3614.

[Reaction sequence 4]
(1) 3-Methyl-2-oxobutanoic acid + Acetyl-CoA => alpha-Isopropylmalate. alpha-Isopropylmalate + CoA <=> Acetyl-CoA + 3-Methyl-2-oxobutanoic acid + H2O (R01213, EC 2.3.3.13). Catalysed by 2-isopropylmalate synthase: Cwoe_3546, Cwoe_3559.
(2) alpha-Isopropylmalate => (2R,3S)-3-Isopropylmalate. alpha-Isopropylmalate <=> 2-Isopropylmaleate + H2O (R03968, EC 4.2.1.33). Catalysed by 3-isopropylmalate/(R)-2-methylmalate dehydratase large subunit: Cwoe_3550; 3-isopropylmalate/(R)-2-methylmalate dehydratase small subunit: Cwoe_3549. Then: (2R,3S)-3-Isopropylmalate <=> 2-Isopropylmaleate + H2O (R04001, EC 4.2.1.33). Catalysed by 3-isopropylmalate/(R)-2-methylmalate dehydratase large subunit: Cwoe_3550; 3-isopropylmalate/(R)-2-methylmalate dehydratase small subunit: Cwoe_3549.
(3) (2R,3S)-3-Isopropylmalate => 4-Methyl-2-oxopentanoate. (2R,3S)-3-Isopropylmalate + NAD+ <=> (2S)-2-Isopropyl-3-oxosuccinate + NADH + H+ (R04426, EC 1.1.1.85). Catalysed by 3-isopropylmalate dehydrogenase: Cwoe_3548. Then: 4-Methyl-2-oxopentanoate + CO2 <=> (2S)-2-Isopropyl-3-oxosuccinate (R01652). Non-enzymatic.

[Reaction sequence 5 (genes listed for only part of it)]
(1) Pyruvate => (R)-2-Methylmalate. Reaction R07399. No gene is listed for this step.
(2) (R)-2-Methylmalate => 2-Methylmaleate. (R)-2-Methylmalate <=> 2-Methylmaleate + H2O (R03896, EC 4.2.1.35). Catalysed by 3-isopropylmalate/(R)-2-methylmalate dehydratase large subunit: Cwoe_3550; 3-isopropylmalate/(R)-2-methylmalate dehydratase small subunit: Cwoe_3549.
(3) 2-Methylmaleate => D-erythro-3-Methylmalate. 2-Methylmaleate + H2O <=> D-erythro-3-Methylmalate (R03898, EC 4.2.1.35). Catalysed by 3-isopropylmalate/(R)-2-methylmalate dehydratase large subunit: Cwoe_3550; 3-isopropylmalate/(R)-2-methylmalate dehydratase small subunit: Cwoe_3549.
(4) D-erythro-3-Methylmalate => 2-Oxobutanoate. 2-Oxobutanoate + CO2 + NADH + H+ <=> D-erythro-3-Methylmalate + NAD+ (R00994, EC 1.1.1.85). Catalysed by 3-isopropylmalate dehydrogenase: Cwoe_3548.

[Further reactions]
* L-Aspartate => 4-Phospho-L-aspartate. ATP + L-Aspartate <=> ADP + 4-Phospho-L-aspartate (R00480, EC 2.7.2.4). Catalysed by aspartate kinase: Cwoe_5290.
* 4-Phospho-L-aspartate => L-Aspartate 4-semialdehyde. L-Aspartate 4-semialdehyde + Orthophosphate + NADP+ <=> 4-Phospho-L-aspartate + NADPH + H+ (R02291, EC 1.2.1.11). Catalysed by aspartate-semialdehyde dehydrogenase: Cwoe_5289.
* 2-Oxoglutarate => Succinyl-CoA. 2 Reduced ferredoxin + Succinyl-CoA + CO2 + 2 H+ <=> 2 Oxidized ferredoxin + 2-Oxoglutarate + CoA (R01197, EC 1.2.7.11, 1.2.7.3). Catalysed by 2-oxoglutarate/2-oxoacid ferredoxin oxidoreductase subunit alpha: Cwoe_4712; 2-oxoglutarate/2-oxoacid ferredoxin oxidoreductase subunit beta: Cwoe_4711.
* 2-Oxoglutarate => Succinyl-CoA. 2-Oxoglutarate + CoA + NAD+ <=> Succinyl-CoA + CO2 + NADH + H+ (R08549, EC 1.2.1.105). Catalysed by dihydrolipoyl dehydrogenase: Cwoe_0768, Cwoe_4396.
* 2-Oxoadipate => Glutaryl-CoA. 2-Oxoadipate + CoA + NAD+ <=> Glutaryl-CoA + CO2 + NADH + H+ (R01933, EC 1.2.1.-). Catalysed by dihydrolipoyl dehydrogenase: Cwoe_0768, Cwoe_4396.
* 2-Oxoadipate <=> L-2-Aminoadipate. L-2-Aminoadipate + 2-Oxoglutarate <=> 2-Oxoadipate + L-Glutamate (R01939, EC 2.6.1.39). Catalysed by 2-aminoadipate transaminase: Cwoe_5545, Cwoe_5940.
* Pyruvate => Acetyl-CoA. Pyruvate + CoA + NAD+ <=> Acetyl-CoA + CO2 + NADH + H+ (R00209, EC 1.2.1.104). Catalysed by pyruvate dehydrogenase E1 component subunit alpha: Cwoe_2191, Cwoe_4399, Cwoe_5216; pyruvate dehydrogenase E1 component subunit beta: Cwoe_2192, Cwoe_4398, Cwoe_5215; pyruvate dehydrogenase E1 component: Cwoe_0670; dihydrolipoyl dehydrogenase: Cwoe_0768, Cwoe_4396; pyruvate dehydrogenase E2 component (dihydrolipoyllysine-residue acetyltransferase): Cwoe_0671, Cwoe_0765, Cwoe_1945, Cwoe_2193, Cwoe_2751, Cwoe_2774, Cwoe_4078, Cwoe_4316, Cwoe_4397, Cwoe_4401, Cwoe_5079.
* Pyruvate => Acetyl-CoA. 2 Reduced ferredoxin + Acetyl-CoA + CO2 + 2 H+ <=> 2 Oxidized ferredoxin + Pyruvate + CoA (R01196, EC 1.2.7.11). Catalysed by 2-oxoglutarate/2-oxoacid ferredoxin oxidoreductase subunit alpha: Cwoe_4712; 2-oxoglutarate/2-oxoacid ferredoxin oxidoreductase subunit beta: Cwoe_4711.
* (S)-2-Acetolactate => (R)-Acetoin. (S)-2-Acetolactate <=> (R)-Acetoin + CO2 (R02948, EC 4.1.1.5). Catalysed by acetolactate decarboxylase: Cwoe_0206.
* 3-Methyl-2-oxobutanoic acid => 2-Methylpropanoyl-CoA. 3-Methyl-2-oxobutanoic acid + CoA + NAD+ <=> 2-Methylpropanoyl-CoA + CO2 + NADH + H+ (R01210, EC 1.2.1.25). Catalysed by dihydrolipoyl dehydrogenase: Cwoe_0768, Cwoe_4396; 2-oxoisovalerate dehydrogenase E2 component (dihydrolipoyl transacylase): Cwoe_0745; 2-oxoisovalerate dehydrogenase E1 component: Cwoe_0566.
* 2-Oxobutanoate <=> (S)-2-Aminobutanoate. (S)-2-Aminobutanoate + 2-Oxoglutarate <=> 2-Oxobutanoate + L-Glutamate (R10991, EC 2.6.1.42). Catalysed by branched-chain amino acid aminotransferase: Cwoe_0188, Cwoe_1218, Cwoe_3547, Cwoe_5918.
* (S)-3-Methyl-2-oxopentanoic acid => (S)-2-Methylbutanoyl-CoA. (S)-3-Methyl-2-oxopentanoic acid + CoA + NAD+ <=> (S)-2-Methylbutanoyl-CoA + CO2 + NADH + H+ (R03171, EC 1.2.1.25). Catalysed by dihydrolipoyl dehydrogenase: Cwoe_0768, Cwoe_4396; 2-oxoisovalerate dehydrogenase E2 component (dihydrolipoyl transacylase): Cwoe_0745; 2-oxoisovalerate dehydrogenase E1 component: Cwoe_0566.
* alpha-Isopropylmalate => (2R,3S)-3-Isopropylmalate. (2R,3S)-3-Isopropylmalate <=> alpha-Isopropylmalate (R10170, EC 4.2.1.33). Catalysed by 3-isopropylmalate/(R)-2-methylmalate dehydratase large subunit: Cwoe_3550; 3-isopropylmalate/(R)-2-methylmalate dehydratase small subunit: Cwoe_3549.
* (2R,3S)-3-Isopropylmalate => 4-Methyl-2-oxopentanoate. (2R,3S)-3-Isopropylmalate + NAD+ <=> 4-Methyl-2-oxopentanoate + CO2 + NADH + H+ (R10052, EC 1.1.1.85). Catalysed by 3-isopropylmalate dehydrogenase: Cwoe_3548.
* 4-Methyl-2-oxopentanoate <=> L-Leucine. L-Leucine + 2-Oxoglutarate <=> 4-Methyl-2-oxopentanoate + L-Glutamate (R01090, EC 2.6.1.42). Catalysed by branched-chain amino acid aminotransferase: Cwoe_0188, Cwoe_1218, Cwoe_3547, Cwoe_5918.
* 4-Methyl-2-oxopentanoate => 3-Methylbutanoyl-CoA. 4-Methyl-2-oxopentanoate + CoA + NAD+ <=> 3-Methylbutanoyl-CoA + CO2 + NADH + H+ (R01651, EC 1.2.1.25). Catalysed by dihydrolipoyl dehydrogenase: Cwoe_0768, Cwoe_4396; 2-oxoisovalerate dehydrogenase E2 component (dihydrolipoyl transacylase): Cwoe_0745; 2-oxoisovalerate dehydrogenase E1 component: Cwoe_0566.
* L-Alanine <=> Pyruvate. L-Alanine + Glyoxylate <=> Pyruvate + Glycine (R00369, EC 2.6.1.-). Catalysed by 2-aminoadipate transaminase: Cwoe_5545, Cwoe_5940.
* 2-(2'-Methylthio)ethylmalic acid <=> 3-(2'-Methylthio)ethylmalic acid (R08620, EC 4.2.1.170). Catalysed by 3-isopropylmalate/(R)-2-methylmalate dehydratase large subunit: Cwoe_3550.
* Links 2-Oxo-5-methylthiopentanoic acid and Homomethionine. 2-Oxo-5-methylthiopentanoic acid + L-Amino acid <=> Homomethionine + 2-Oxo acid (R08622, EC 2.6.1.-). Catalysed by branched-chain amino acid aminotransferase: Cwoe_0188, Cwoe_1218, Cwoe_3547, Cwoe_5918.
* 2-(3'-Methylthio)propylmalic acid <=> 3-(3'-Methylthio)propylmalic acid (R08624, EC 4.2.1.170). Catalysed by 3-isopropylmalate/(R)-2-methylmalate dehydratase large subunit: Cwoe_3550.
* Links 2-Oxo-6-methylthiohexanoic acid and Dihomomethionine. 2-Oxo-6-methylthiohexanoic acid + L-Amino acid <=> Dihomomethionine + 2-Oxo acid (R08626, EC 2.6.1.-). Catalysed by branched-chain amino acid aminotransferase: Cwoe_0188, Cwoe_1218, Cwoe_3547, Cwoe_5918.
* 2-(4'-Methylthio)butylmalic acid <=> 3-(4'-Methylthio)butylmalic acid (R08628, EC 4.2.1.170). Catalysed by 3-isopropylmalate/(R)-2-methylmalate dehydratase large subunit: Cwoe_3550.
* 2-(5'-Methylthio)pentylmalic acid <=> 3-(5'-Methylthio)pentylmalic acid (R08634, EC 4.2.1.170). Catalysed by 3-isopropylmalate/(R)-2-methylmalate dehydratase large subunit: Cwoe_3550.
* 2-(6'-Methylthio)hexylmalic acid <=> 3-(6'-Methylthio)hexylmalic acid (R08641, EC 4.2.1.170). Catalysed by 3-isopropylmalate/(R)-2-methylmalate dehydratase large subunit: Cwoe_3550.
* 2-(7'-Methylthio)heptylmalic acid <=> 3-(7'-Methylthio)heptylmalic acid (R08645, EC 4.2.1.170). Catalysed by 3-isopropylmalate/(R)-2-methylmalate dehydratase large subunit: Cwoe_3550.

Name of this pathway: 2-Oxocarboxylic acid metabolism - Conexibacter woesei
KEGG pathway cwo01210
Class: Pathway map

[Modules complete in this genome]
* Valine/isoleucine biosynthesis, pyruvate => valine / 2-oxobutanoate => isoleucine (M00019)
* Ornithine biosynthesis, glutamate => ornithine (M00028)
* Citrate cycle, first carbon oxidation, oxaloacetate => 2-oxoglutarate (M00010)
* Citrate cycle, second carbon oxidation, 2-oxoglutarate => oxaloacetate (M00011)
* Leucine biosynthesis, 2-oxoisovalerate => 2-oxoisocaproate (M00432)
* Pyruvate oxidation, pyruvate => acetyl-CoA (M00307)
